Arginine and proline metabolism in Leuconostoc mesenteroides ERR2221167
Subsystem of AGORA2 Leuconostoc mesenteroides ERR2221167, a genome-scale metabolic model of Leuconostoc mesenteroides ERR2221167, version 2.01. It holds 17 reactions and 12 genes.
Reactions are grouped by the subsystem they have in other AGORA2 strains.

reaction | equation | compartment | EC | gene rule | PMID
5DOAN: 5-deoxyadenosine nuclosidase | 5-Deoxyadenosine + H2O -> 5-deoxyribose + Adenine | cytoplasm | - | - | -
ACOTA: acetylornithine transaminase | N(2)-acetyl-L-ornithine + 2-Oxoglutarate <-> 2-acetamido-5-oxopentanoate + L-glutamate | cytoplasm | 2.6.1.11 | ERR2221167.contigs.RAST.CDS.937 | -
GLU5K: glutamate 5-kinase | ATP + L-glutamate -> ADP + L-Glutamate 5-phosphate | cytoplasm | 2.7.2.11 | ERR2221167.contigs.RAST.CDS.1149 | -
G5SDr: Glutamate-5-semialdehyde dehydrogenase, reversible | L-Glutamate 5-phosphate + H+ + NADPH <-> L-Glutamate 5-semialdehyde + NADP+ + phosphate | cytoplasm | 1.2.1.41 | ERR2221167.contigs.RAST.CDS.1148 | -
ORNTAC: ornithine transacetylase | N(2)-acetyl-L-ornithine + L-glutamate <-> N-acetyl-L-glutamate(2-) + Ornithine | cytoplasm | 2.3.1.35 | ERR2221167.contigs.RAST.CDS.935 | -
ACGK: acetylglutamate kinase | N-acetyl-L-glutamate(2-) + ATP -> N-acetyl-L-gamma-glutamyl phosphate(3-) + ADP | cytoplasm | 2.7.2.8 | ERR2221167.contigs.RAST.CDS.936 | -
ADMDC: Adenosylmethionine Decarboxylase | S-Adenosyl-L-methionine + H+ -> S-Adenosylmethioninamine + CO2 | cytoplasm | 4.1.1.50 | - | -
AMID: amidase | 4-Guanidinobutanamide + H2O -> 4-Guanidinobutanoate + Ammonium | cytoplasm | 3.5.1.4 | ERR2221167.contigs.RAST.CDS.1207 | -
AMID2: amidase | H2O + 2-Phenylacetamide -> Ammonium + phenylacetate | cytoplasm | 3.5.1.4 | ERR2221167.contigs.RAST.CDS.1207 | -
AMID4: amidase | Acetamide + H2O -> Acetate + Ammonium | cytoplasm | 3.5.1.4 | ERR2221167.contigs.RAST.CDS.1207 | -
AMID5: amidase | Acrylamide + H2O -> acrylate + Ammonium | cytoplasm | 3.5.1.4 | ERR2221167.contigs.RAST.CDS.1207 | -
EHGLAT: L-Erythro-4-Hydroxyglutamate:2-Oxoglutarate Aminotransferase | 2-Oxoglutarate + erythro-4-hydroxy-L-glutamate(1-) -> 4-hydroxy-2-oxoglutarate(2-) + L-glutamate | cytoplasm | 2.6.1.1 | ERR2221167.contigs.RAST.CDS.372 or ERR2221167.contigs.RAST.CDS.423 or ERR2221167.contigs.RAST.CDS.1935 | -
MTAN: methylthioadenosine nucleosidase | 5-Methylthioadenosine + H2O -> 5-Methylthio-D-ribose + Adenine | cytoplasm | 3.2.2.16 | ERR2221167.contigs.RAST.CDS.1636 and ERR2221167.contigs.RAST.CDS.1636 | -
P5CRyr: L-ProlineNADP+ 5-oxidoreductase | NADP+ + L-proline <-> 1-Pyrroline-5-carboxylate + 2 H+ + NADPH | cytoplasm | 1.5.1.2 | ERR2221167.contigs.RAST.CDS.394 | -
PRO1x: L-ProlineNAD+ 5-Oxidoreductase | NAD+ + L-proline -> 1-Pyrroline-5-carboxylate + 2 H+ + NADH | cytoplasm | 1.5.1.2, 1.5.99.8 | ERR2221167.contigs.RAST.CDS.394 | -
SPMDAT1: Spermidine acetyltransferase | Acetyl-CoA + Spermidine -> N(1)-acetylspermidinium(2+) + CoA + H+ | cytoplasm | 2.3.1.57 | ERR2221167.contigs.RAST.CDS.1495 | -
SPMDAT2: Spermidine acetyltransferase (N8) | Acetyl-CoA + Spermidine -> CoA + H+ + N(8)-acetylspermidinium(2+) | cytoplasm | 2.3.1.57, 2.6.1.29 | ERR2221167.contigs.RAST.CDS.1495 | -

Genes: ERR2221167.contigs.RAST.CDS.936, ERR2221167.contigs.RAST.CDS.937, ERR2221167.contigs.RAST.CDS.1207, ERR2221167.contigs.RAST.CDS.372, ERR2221167.contigs.RAST.CDS.423, ERR2221167.contigs.RAST.CDS.1935, ERR2221167.contigs.RAST.CDS.1148, ERR2221167.contigs.RAST.CDS.1149, ERR2221167.contigs.RAST.CDS.1636, ERR2221167.contigs.RAST.CDS.935, ERR2221167.contigs.RAST.CDS.394, ERR2221167.contigs.RAST.CDS.1495